One subsystem of Mada106 (Talon-Jost/SynCom), a genome-scale metabolic model of an organism or community that the file does not name: 20 reactions and 20 genes.

- ATP + L-Tyrosine + tRNA(Tyr) ⇌ PPi + H+ + AMP + L-Tyrosyl-tRNA(Tyr) in the cytosol. L-Tyrosine:tRNA(Tyr) ligase (AMP-forming) (EC 6.1.1.1), encoded by gnl_DSMZ_unitig_0_quiver_consensus_1836538_1835327.
- ATP + L-Alanine + tRNA(Ala) ⇌ PPi + H+ + AMP + L-Alanyl-tRNA in the cytosol. L-Alanine:tRNA(Ala) ligase (AMP-forming) (EC 6.1.1.7), encoded by gnl_DSMZ_unitig_0_quiver_consensus_1805272_1802648.
- ATP + L-Arginine + tRNA(Arg) ⇌ PPi + H+ + AMP + L-Arginyl-tRNA in the cytosol. L-Arginine:tRNA(Arg) ligase (AMP-forming) (EC 6.1.1.19), encoded by gnl_DSMZ_unitig_0_quiver_consensus_816489_818129.
- ATP + L-Asparagine + tRNA(Asn) ⇌ PPi + H+ + AMP + Asn-tRNA(Asn) in the cytosol. L-Asparagine:tRNA(Asn) ligase (AMP-forming) (EC 6.1.1.22), no gene assigned.
- ATP + L-Cysteine + tRNA(Cys) ⇌ PPi + H+ + AMP + L-Cysteinyl-tRNA(Cys) in the cytosol. L-Cysteine:tRNA(Cys) ligase (AMP-forming) (EC 6.1.1.16), encoded by gnl_DSMZ_unitig_0_quiver_consensus_1629829_1628591 or gnl_DSMZ_unitig_0_quiver_consensus_292092_293507.
- ATP + L-Glutamine + tRNA(Gln) ⇌ PPi + H+ + AMP + Gln-tRNA(Gln) in the cytosol. L-Glutamine:tRNA(Gln) ligase (AMP-forming) (EC 6.1.1.18), no gene assigned.
- ATP + Glycine + tRNA(Gly) → PPi + H+ + AMP + Glycyl-tRNA(Gly) in the cytosol. Glycine:tRNA(Gly) ligase (AMP-forming) (EC 6.1.1.14), encoded by gnl_DSMZ_unitig_0_quiver_consensus_1929661_1928258.
- ATP + L-Histidine + tRNA(His) ⇌ PPi + H+ + AMP + L-Histidyl-tRNA(His) in the cytosol. L-Histidine:tRNA(His) ligase (AMP-forming) (EC 6.1.1.21), encoded by gnl_DSMZ_unitig_0_quiver_consensus_1488744_1490072.
- ATP + L-Isoleucine + tRNA(Ile) → PPi + H+ + AMP + L-Isoleucyl-tRNA(Ile) in the cytosol. L-Isoleucine:tRNA(Ile) ligase (AMP-forming) (EC 6.1.1.5), encoded by gnl_DSMZ_unitig_0_quiver_consensus_2095757_2092500.
- ATP + L-Leucine + tRNA(Leu) ⇌ PPi + H+ + AMP + L-Leucyl-tRNA in the cytosol. L-Leucine:tRNA(Leu) ligase (AMP-forming) (EC 6.1.1.4), encoded by gnl_DSMZ_unitig_0_quiver_consensus_1116927_1119827.
- ATP + L-Methionine + tRNA(Met) ⇌ PPi + H+ + AMP + L-Methionyl-tRNA in the cytosol. L-Methionine:tRNAMet ligase (AMP-forming) (EC 6.1.1.10), encoded by gnl_DSMZ_unitig_0_quiver_consensus_2555684_2553939.
- ATP + L-Phenylalanine + tRNA(Phe) ⇌ PPi + H+ + AMP + L-Phenylalanyl-tRNA(Phe) in the cytosol. L-Phenylalanine:tRNA(Ala) ligase (AMP-forming) (EC 6.1.1.20), encoded by gnl_DSMZ_unitig_0_quiver_consensus_1847900_1845453 and gnl_DSMZ_unitig_0_quiver_consensus_1848886_1847915.
- ATP + L-Proline + tRNA(Pro) ⇌ PPi + 2 H+ + AMP + L-Prolyl-tRNA(Pro) in the cytosol. L-Proline:tRNA(Pro) ligase (AMP-forming) (EC 6.1.1.15), encoded by gnl_DSMZ_unitig_0_quiver_consensus_1047960_1049723.
- ATP + L-Serine + tRNA(Ser) ⇌ PPi + 2 H+ + AMP + L-Seryl-tRNA(Ser) in the cytosol. L-Serine:tRNA(Ser) ligase (AMP-forming) (EC 6.1.1.11), encoded by gnl_DSMZ_unitig_0_quiver_consensus_186820_188115.
- ATP + L-Threonine + tRNA(Thr) ⇌ PPi + 2 H+ + AMP + L-Threonyl-tRNA(Thr) in the cytosol. L-Threonine:tRNA(Thr) ligase (AMP-forming) (EC 6.1.1.3), encoded by gnl_DSMZ_unitig_0_quiver_consensus_1466312_1468273.
- ATP + L-Tryptophan + tRNA(Trp) → PPi + H+ + AMP + L-Tryptophanyl-tRNA(Trp) in the cytosol. L-Tryptophan -tRNA(Trp) ligase (AMP-forming) (EC 6.1.1.2), encoded by gnl_DSMZ_unitig_0_quiver_consensus_2361807_2360824.
- ATP + L-Valine + tRNA(Val) ⇌ PPi + H+ + AMP + L-Valyl-tRNA(Val) in the cytosol. L-Valine:tRNAVal ligase (AMP-forming) (EC 6.1.1.9), encoded by gnl_DSMZ_unitig_0_quiver_consensus_2099850_2102375.
- ATP + L-Aspartate + tRNA(Asp) ⇌ PPi + H+ + AMP + L-Aspartyl-tRNA(Asp) in the cytosol. L-Aspartate:tRNA(Asp) ligase (AMP-forming) (EC 6.1.1.23), encoded by gnl_DSMZ_unitig_0_quiver_consensus_1814728_1812947.
- ATP + L-Glutamate + tRNA-Glu → PPi + H+ + AMP + L-Glutamyl-tRNA-Glu in the cytosol. L-Glutamate:tRNA(Glu) ligase (AMP-forming) (EC 6.1.1.17), encoded by gnl_DSMZ_unitig_0_quiver_consensus_949711_951210.
- ATP + L-Lysine + tRNA(Lys) ⇌ PPi + H+ + AMP + L-Lysine-tRNA (Lys) in the cytosol. Lysyl-tRNA synthetase (EC 6.1.1.6), encoded by gnl_DSMZ_unitig_0_quiver_consensus_2623566_2622079.

Genes: gnl_DSMZ_unitig_0_quiver_consensus_1836538_1835327, gnl_DSMZ_unitig_0_quiver_consensus_1805272_1802648, gnl_DSMZ_unitig_0_quiver_consensus_816489_818129, gnl_DSMZ_unitig_0_quiver_consensus_1629829_1628591, gnl_DSMZ_unitig_0_quiver_consensus_292092_293507, gnl_DSMZ_unitig_0_quiver_consensus_1929661_1928258, gnl_DSMZ_unitig_0_quiver_consensus_1488744_1490072, gnl_DSMZ_unitig_0_quiver_consensus_2095757_2092500, gnl_DSMZ_unitig_0_quiver_consensus_1116927_1119827, gnl_DSMZ_unitig_0_quiver_consensus_2555684_2553939, gnl_DSMZ_unitig_0_quiver_consensus_1847900_1845453, gnl_DSMZ_unitig_0_quiver_consensus_1848886_1847915, gnl_DSMZ_unitig_0_quiver_consensus_1047960_1049723, gnl_DSMZ_unitig_0_quiver_consensus_186820_188115, gnl_DSMZ_unitig_0_quiver_consensus_1466312_1468273, gnl_DSMZ_unitig_0_quiver_consensus_2361807_2360824, gnl_DSMZ_unitig_0_quiver_consensus_2099850_2102375, gnl_DSMZ_unitig_0_quiver_consensus_1814728_1812947, gnl_DSMZ_unitig_0_quiver_consensus_949711_951210, gnl_DSMZ_unitig_0_quiver_consensus_2623566_2622079

Subsystem: tRNA charging